A KEGG organism pathway
Organism: Campylobacter fetus subsp. venerealis 84-112 (Prokaryotes > Bacteria > Campylobacterota > Campylobacter)
Projected from a reference pathway through KEGG orthologs, so not all of it need apply to this organism.

Reaction sequence 1:
1. Acetyl-[acyl-carrier protein] + Malonyl-[acyl-carrier protein] => Acetoacetyl-[acp]. Acetyl-[acyl-carrier protein] + Malonyl-[acyl-carrier protein] <=> Acetoacetyl-[acp] + CO2 + Acyl-carrier protein (R04355, EC 2.3.1.179). Catalysed by 3-oxoacyl-[acyl-carrier-protein] synthase II: CSG_15010.
2. Acetoacetyl-[acp] => (3R)-3-Hydroxybutanoyl-[acyl-carrier protein]. (3R)-3-Hydroxybutanoyl-[acyl-carrier protein] + NADP+ <=> Acetoacetyl-[acp] + NADPH + H+ (R04533, EC 1.1.1.100). Catalysed by 3-oxoacyl-[acyl-carrier protein] reductase: CSG_14990.
3. (3R)-3-Hydroxybutanoyl-[acyl-carrier protein] => But-2-enoyl-[acyl-carrier protein]. (3R)-3-Hydroxybutanoyl-[acyl-carrier protein] <=> But-2-enoyl-[acyl-carrier protein] + H2O (R04428, EC 4.2.1.59). Catalysed by 3-hydroxyacyl-[acyl-carrier-protein] dehydratase: CSG_3940.
4. But-2-enoyl-[acyl-carrier protein] => Butyryl-[acp]. Butyryl-[acp] + NAD+ <=> But-2-enoyl-[acyl-carrier protein] + NADH + H+ (R04429, EC 1.3.1.9). Catalysed by enoyl-[acyl-carrier protein] reductase I: CSG_15660. Alternatively: Butyryl-[acp] + NADP+ <=> But-2-enoyl-[acyl-carrier protein] + NADPH + H+ (R04430, EC 1.3.1.10). Catalysed by enoyl-[acyl-carrier protein] reductase I: CSG_15660.
5. Butyryl-[acp] + Malonyl-[acyl-carrier protein] => 3-Oxohexanoyl-[acp]. Butyryl-[acp] + Malonyl-[acyl-carrier protein] <=> 3-Oxohexanoyl-[acp] + CO2 + Acyl-carrier protein (R04952, EC 2.3.1.179). Catalysed by 3-oxoacyl-[acyl-carrier-protein] synthase II: CSG_15010.
6. 3-Oxohexanoyl-[acp] => (3R)-3-Hydroxyhexanoyl-[acyl-carrier protein]. (3R)-3-Hydroxyhexanoyl-[acyl-carrier protein] + NADP+ <=> 3-Oxohexanoyl-[acp] + NADPH + H+ (R04953, EC 1.1.1.100). Catalysed by 3-oxoacyl-[acyl-carrier protein] reductase: CSG_14990.
7. (3R)-3-Hydroxyhexanoyl-[acyl-carrier protein] => trans-Hex-2-enoyl-[acp]. (3R)-3-Hydroxyhexanoyl-[acyl-carrier protein] <=> trans-Hex-2-enoyl-[acp] + H2O (R04954, EC 4.2.1.59). Catalysed by 3-hydroxyacyl-[acyl-carrier-protein] dehydratase: CSG_3940.
8. trans-Hex-2-enoyl-[acp] => Hexanoyl-[acp]. Hexanoyl-[acp] + NAD+ <=> trans-Hex-2-enoyl-[acp] + NADH + H+ (R04955, EC 1.3.1.9). Catalysed by enoyl-[acyl-carrier protein] reductase I: CSG_15660. Alternatively: Hexanoyl-[acp] + NADP+ <=> trans-Hex-2-enoyl-[acp] + NADPH + H+ (R04956, EC 1.3.1.10). Catalysed by enoyl-[acyl-carrier protein] reductase I: CSG_15660.
9. Hexanoyl-[acp] + Malonyl-[acyl-carrier protein] => 3-Oxooctanoyl-[acp]. Hexanoyl-[acp] + Malonyl-[acyl-carrier protein] <=> 3-Oxooctanoyl-[acp] + CO2 + Acyl-carrier protein (R04957, EC 2.3.1.179). Catalysed by 3-oxoacyl-[acyl-carrier-protein] synthase II: CSG_15010.
10. 3-Oxooctanoyl-[acp] => (3R)-3-Hydroxyoctanoyl-[acyl-carrier protein]. (3R)-3-Hydroxyoctanoyl-[acyl-carrier protein] + NADP+ <=> 3-Oxooctanoyl-[acp] + NADPH + H+ (R04536, EC 1.1.1.100). Catalysed by 3-oxoacyl-[acyl-carrier protein] reductase: CSG_14990.
11. (3R)-3-Hydroxyoctanoyl-[acyl-carrier protein] => trans-Oct-2-enoyl-[acp]. (3R)-3-Hydroxyoctanoyl-[acyl-carrier protein] <=> trans-Oct-2-enoyl-[acp] + H2O (R04537, EC 4.2.1.59). Catalysed by 3-hydroxyacyl-[acyl-carrier-protein] dehydratase: CSG_3940.
12. trans-Oct-2-enoyl-[acp] => Octanoyl-[acp]. Octanoyl-[acp] + NAD+ <=> trans-Oct-2-enoyl-[acp] + NADH + H+ (R04958, EC 1.3.1.9). Catalysed by enoyl-[acyl-carrier protein] reductase I: CSG_15660. Alternatively: Octanoyl-[acp] + NADP+ <=> trans-Oct-2-enoyl-[acp] + NADPH + H+ (R04959, EC 1.3.1.10). Catalysed by enoyl-[acyl-carrier protein] reductase I: CSG_15660.
13. Octanoyl-[acp] + Malonyl-[acyl-carrier protein] => 3-Oxodecanoyl-[acp]. Octanoyl-[acp] + Malonyl-[acyl-carrier protein] <=> 3-Oxodecanoyl-[acp] + CO2 + Acyl-carrier protein (R04960, EC 2.3.1.179). Catalysed by 3-oxoacyl-[acyl-carrier-protein] synthase II: CSG_15010.
14. 3-Oxodecanoyl-[acp] => (3R)-3-Hydroxydecanoyl-[acyl-carrier protein]. (3R)-3-Hydroxydecanoyl-[acyl-carrier protein] + NADP+ <=> 3-Oxodecanoyl-[acp] + NADPH (R04534, EC 1.1.1.100). Catalysed by 3-oxoacyl-[acyl-carrier protein] reductase: CSG_14990.
15. (3R)-3-Hydroxydecanoyl-[acyl-carrier protein] => trans-Dec-2-enoyl-[acp]. (3R)-3-Hydroxydecanoyl-[acyl-carrier protein] <=> trans-Dec-2-enoyl-[acp] + H2O (R04535, EC 4.2.1.59). Catalysed by 3-hydroxyacyl-[acyl-carrier-protein] dehydratase: CSG_3940.
16. trans-Dec-2-enoyl-[acp] => Decanoyl-[acp]. Decanoyl-[acp] + NAD+ <=> trans-Dec-2-enoyl-[acp] + NADH + H+ (R04961, EC 1.3.1.9). Catalysed by enoyl-[acyl-carrier protein] reductase I: CSG_15660. Alternatively: Decanoyl-[acp] + NADP+ <=> trans-Dec-2-enoyl-[acp] + NADPH + H+ (R04962, EC 1.3.1.10). Catalysed by enoyl-[acyl-carrier protein] reductase I: CSG_15660.
17. Decanoyl-[acp] + Malonyl-[acyl-carrier protein] => 3-Oxododecanoyl-[acp]. Decanoyl-[acp] + Malonyl-[acyl-carrier protein] <=> 3-Oxododecanoyl-[acp] + CO2 + Acyl-carrier protein (R04963, EC 2.3.1.179). Catalysed by 3-oxoacyl-[acyl-carrier-protein] synthase II: CSG_15010.
18. 3-Oxododecanoyl-[acp] => (3R)-3-Hydroxydodecanoyl-[acyl-carrier protein]. (3R)-3-Hydroxydodecanoyl-[acyl-carrier protein] + NADP+ <=> 3-Oxododecanoyl-[acp] + NADPH + H+ (R04964, EC 1.1.1.100). Catalysed by 3-oxoacyl-[acyl-carrier protein] reductase: CSG_14990.
19. (3R)-3-Hydroxydodecanoyl-[acyl-carrier protein] => trans-Dodec-2-enoyl-[acp]. (3R)-3-Hydroxydodecanoyl-[acyl-carrier protein] <=> trans-Dodec-2-enoyl-[acp] + H2O (R04965, EC 4.2.1.59). Catalysed by 3-hydroxyacyl-[acyl-carrier-protein] dehydratase: CSG_3940.
20. trans-Dodec-2-enoyl-[acp] => Dodecanoyl-[acyl-carrier protein]. Dodecanoyl-[acyl-carrier protein] + NAD+ <=> trans-Dodec-2-enoyl-[acp] + NADH + H+ (R04724, EC 1.3.1.9). Catalysed by enoyl-[acyl-carrier protein] reductase I: CSG_15660. Alternatively: Dodecanoyl-[acyl-carrier protein] + NADP+ <=> trans-Dodec-2-enoyl-[acp] + NADPH + H+ (R04725, EC 1.3.1.10). Catalysed by enoyl-[acyl-carrier protein] reductase I: CSG_15660.
21. Dodecanoyl-[acyl-carrier protein] + Malonyl-[acyl-carrier protein] => 3-Oxotetradecanoyl-[acp]. Dodecanoyl-[acyl-carrier protein] + Malonyl-[acyl-carrier protein] <=> 3-Oxotetradecanoyl-[acp] + CO2 + Acyl-carrier protein (R04726, EC 2.3.1.179). Catalysed by 3-oxoacyl-[acyl-carrier-protein] synthase II: CSG_15010.
22. 3-Oxotetradecanoyl-[acp] => (3R)-3-Hydroxytetradecanoyl-[acyl-carrier protein]. (3R)-3-Hydroxytetradecanoyl-[acyl-carrier protein] + NADP+ <=> 3-Oxotetradecanoyl-[acp] + NADPH + H+ (R04566, EC 1.1.1.100). Catalysed by 3-oxoacyl-[acyl-carrier protein] reductase: CSG_14990.
23. (3R)-3-Hydroxytetradecanoyl-[acyl-carrier protein] => trans-Tetradec-2-enoyl-[acp]. (3R)-3-Hydroxytetradecanoyl-[acyl-carrier protein] <=> trans-Tetradec-2-enoyl-[acp] + H2O (R04568, EC 4.2.1.59). Catalysed by 3-hydroxyacyl-[acyl-carrier-protein] dehydratase: CSG_3940.
24. trans-Tetradec-2-enoyl-[acp] => Tetradecanoyl-[acp]. Tetradecanoyl-[acp] + NAD+ <=> trans-Tetradec-2-enoyl-[acp] + NADH + H+ (R04966, EC 1.3.1.9). Catalysed by enoyl-[acyl-carrier protein] reductase I: CSG_15660. Alternatively: Tetradecanoyl-[acp] + NADP+ <=> trans-Tetradec-2-enoyl-[acp] + NADPH + H+ (R04967, EC 1.3.1.10). Catalysed by enoyl-[acyl-carrier protein] reductase I: CSG_15660.
25. Tetradecanoyl-[acp] + Malonyl-[acyl-carrier protein] => 3-Oxohexadecanoyl-[acp]. Tetradecanoyl-[acp] + Malonyl-[acyl-carrier protein] <=> 3-Oxohexadecanoyl-[acp] + CO2 + Acyl-carrier protein (R04968, EC 2.3.1.179). Catalysed by 3-oxoacyl-[acyl-carrier-protein] synthase II: CSG_15010.
26. 3-Oxohexadecanoyl-[acp] => (3R)-3-Hydroxypalmitoyl-[acyl-carrier protein]. (3R)-3-Hydroxypalmitoyl-[acyl-carrier protein] + NADP+ <=> 3-Oxohexadecanoyl-[acp] + NADPH + H+ (R04543, EC 1.1.1.100). Catalysed by 3-oxoacyl-[acyl-carrier protein] reductase: CSG_14990.
27. (3R)-3-Hydroxypalmitoyl-[acyl-carrier protein] => trans-Hexadec-2-enoyl-[acp]. (3R)-3-Hydroxypalmitoyl-[acyl-carrier protein] <=> trans-Hexadec-2-enoyl-[acp] + H2O (R04544, EC 4.2.1.59). Catalysed by 3-hydroxyacyl-[acyl-carrier-protein] dehydratase: CSG_3940.
28. trans-Hexadec-2-enoyl-[acp] => Hexadecanoyl-[acp]. Hexadecanoyl-[acp] + NAD+ <=> trans-Hexadec-2-enoyl-[acp] + NADH + H+ (R04969, EC 1.3.1.9). Catalysed by enoyl-[acyl-carrier protein] reductase I: CSG_15660. Alternatively: Hexadecanoyl-[acp] + NADP+ <=> trans-Hexadec-2-enoyl-[acp] + NADPH + H+ (R04970, EC 1.3.1.10). Catalysed by enoyl-[acyl-carrier protein] reductase I: CSG_15660.

Reaction sequence 2 (genes listed for only part of it):
1. Acetyl-CoA => Malonyl-CoA. ATP + Acetyl-CoA + HCO3- <=> ADP + Orthophosphate + Malonyl-CoA (R00742, EC 6.4.1.2). Catalysed by acetyl-CoA carboxylase, biotin carboxylase subunit: CSG_17010; acetyl-CoA carboxylase carboxyl transferase subunit alpha: CSG_15020; acetyl-CoA carboxylase carboxyl transferase subunit beta: CSG_3330; acetyl-CoA carboxylase biotin carboxyl carrier protein: CSG_17020.
2. Malonyl-CoA => Malonyl-[acyl-carrier protein]. Malonyl-CoA + Acyl-carrier protein <=> CoA + Malonyl-[acyl-carrier protein] (R01626, EC 2.3.1.39). Catalysed by [acyl-carrier-protein] S-malonyltransferase: CSG_16510.
3. From the substrate of step 1: Acetyl-CoA => Acetyl-[acyl-carrier protein]. Reaction R01624. No gene is listed for this step.
4. Acetyl-[acyl-carrier protein] + Malonyl-[acyl-carrier protein] => Acetoacetyl-[acp]. Reaction R04355 (CSG_15010), as in step 1 of reaction sequence 1.
Alternative to steps 3-4: Acetyl-CoA + Malonyl-[acyl-carrier protein] => Acetoacetyl-[acp]. Acetyl-CoA + Malonyl-[acyl-carrier protein] <=> Acetoacetyl-[acp] + CoA + CO2 (R10707, EC 2.3.1.180). Catalysed by 3-oxoacyl-[acyl-carrier-protein] synthase III: CSG_3190.

Further reactions:
Hexadecanoic acid => Palmitoyl-CoA. ATP + Hexadecanoic acid + CoA <=> AMP + Palmitoyl-CoA + Diphosphate (R01280, EC 6.2.1.3). Catalysed by long-chain-fatty-acid---CoA ligase: CSG_18030.
Hexadecanoyl-[acp] => 3-Oxostearoyl-[acp]. Hexadecanoyl-[acp] + Malonyl-[acyl-carrier protein] <=> 3-Oxostearoyl-[acp] + Acyl-carrier protein + CO2 (R07762, EC 2.3.1.179). Catalysed by 3-oxoacyl-[acyl-carrier-protein] synthase II: CSG_15010.
3-Oxostearoyl-[acp] => (3R)-3-Hydroxyoctadecanoyl-[acyl-carrier protein]. 3-Oxostearoyl-[acp] + NADPH + H+ <=> (3R)-3-Hydroxyoctadecanoyl-[acyl-carrier protein] + NADP+ (R07763, EC 1.1.1.100). Catalysed by 3-oxoacyl-[acyl-carrier protein] reductase: CSG_14990.
(3R)-3-Hydroxyoctadecanoyl-[acyl-carrier protein] => (2E)-Octadecenoyl-[acp]. (3R)-3-Hydroxyoctadecanoyl-[acyl-carrier protein] <=> (2E)-Octadecenoyl-[acp] + H2O (R07764, EC 2.3.1.-, 4.2.1.-). Catalysed by 3-hydroxyacyl-[acyl-carrier-protein] dehydratase: CSG_3940.
(2E)-Octadecenoyl-[acp] => Octadecanoyl-[acyl-carrier protein]. (2E)-Octadecenoyl-[acp] + NADH + H+ <=> Octadecanoyl-[acyl-carrier protein] + NAD+ (R07765, EC 1.3.1.9). Catalysed by enoyl-[acyl-carrier protein] reductase I: CSG_15660.

This pathway is Fatty acid metabolism - Campylobacter fetus subsp. venerealis 84-112.
KEGG pathway cfz01212
Class: Pathway map

Modules complete in this genome:
beta-Oxidation, acyl-CoA synthesis (M00086)
Fatty acid biosynthesis, initiation (M00082)
Fatty acid biosynthesis, elongation (M00083)

Related pathways:
Citrate cycle (TCA cycle)
